Alanine and aspartate metabolism in Bacillus thuringiensis serovar thuringiensis str T01001
Subsystem of AGORA2 Bacillus thuringiensis serovar thuringiensis str T01001, a genome-scale metabolic model of Bacillus thuringiensis serovar thuringiensis str T01001, version 2.01. It holds 12 reactions and 31 genes.

1. L-alanine dehydrogenase (ALAD_L), EC 1.4.1.1
   L-alanine + H2O + NAD+ → H+ + NADH + Ammonium + Pyruvate  (cytosol)
   Genes: 527025.3.1848.peg or 527025.3.6386.peg

2. Alanine Racemase (ALAR), EC 5.1.1.1
   L-alanine ⇌ D-alanine  (cytosol)
   Genes: 527025.3.3670.peg or 527025.3.4602.peg

3. D-alanine--D-alanine ligase (EC 6.3.2.4) (ALAALA)
   2 D-alanine + ATP → ADP + D-Alanyl-D-alanine + H+ + phosphate  (cytosol)

4. D-Amino acid dehydrogenase (DAAD), EC 1.4.99.1
   D-alanine + FAD + H2O → FADH2 + Ammonium + Pyruvate  (cytosol)
   Genes: g.2101.peg.3205

5. N-Acetyl-L-Aspartate Amidohydrolase (NACASPAH), EC 3.5.1.15
   N-acetyl-L-aspartate(2-) + H2O → Acetate + L-aspartate  (cytosol)
   Genes: g.2101.peg.3438 or g.2101.peg.6304

6. Argininosuccinate Synthase (ARGSS), EC 6.3.4.5
   L-aspartate + ATP + L-citrulline → AMP + N(omega)-(L-Arginino)succinate + H+ + Diphosphate  (cytosol)
   Genes: 527025.3.6393_23.peg

7. Argininosuccinate Lyase (ARGSL), EC 4.3.2.1
   N(omega)-(L-Arginino)succinate ⇌ L-arginine + Fumarate  (cytosol)
   Genes: 527025.3.5228_26.peg or 527025.3.6392_26.peg or 527025.3.749_25.peg

8. Asparagine Synthase (Glutamine-Hydrolysing) (ASNS1), EC 6.3.5.4
   L-aspartate + ATP + L-glutamine + H2O → AMP + L-asparagine + L-glutamate + H+ + Diphosphate  (cytosol)
   Genes: 527025.3.1481_11.peg or 527025.3.2776_14.peg or 527025.3.3354_11.peg or 527025.3.3854_12.peg

9. L-Asparagine Amidohydrolase / Cyanoamino Acid Metabolism / Nitrogen Metabolism Ec:3.5.1.1 Ec:3.5.1.38 (r0127)
   L-asparagine + H2O → L-aspartate + Ammonium  (cytosol)
   Genes: 527025.3.3146_15.peg

10. asparagine synthetase (ASNS2), EC 6.3.1.1
   L-aspartate + ATP + Ammonium → AMP + L-asparagine + H+ + Diphosphate  (cytosol)
   Genes: 527025.3.3408.peg

11. L-aspartase (ASPT), EC 4.3.1.1
   L-aspartate → Fumarate + Ammonium  (cytosol)
   Genes: 527025.3.peg.3411 or 527025.3.peg.5413

12. Aspartate Transaminase (ASPTA), EC 2.6.1.1
   2-Oxoglutarate + L-aspartate ⇌ L-glutamate + Oxaloacetate  (cytosol)
   Genes: 527025.3.1864.peg or 527025.3.2022.peg or 527025.3.204.peg or 527025.3.2216.peg or 527025.3.3194.peg or 527025.3.3590.peg or 527025.3.4140.peg or 527025.3.4164.peg or 527025.3.4290.peg or 527025.3.4369.peg or 527025.3.4743.peg or 527025.3.5400.peg